One subsystem of filtered-Reactions.tbl (DriesClose/Validation-PaRMMoSaHN), a genome-scale metabolic model of an organism or community that the file does not name: 21 reactions and 4 genes.

1. ATP:2'-deoxy-5-hydroxymethylcytidine-5'-diphosphate phosphotransferase, EC 2.7.4.6
   ATP + 2'-Deoxy-5-hydroxymethylcytidine-5'-diphosphate ⇌ ADP + 2'-Deoxy-5-hydroxymethylcytidine-5'-triphosphate  (cytosol)
   Genes: HFBJIN_01030
   KEGG R00139; MetaNetX MNXR106405

2. ATP:UDP phosphotransferase, EC 2.7.4.6
   ATP + UDP ⇌ ADP + UTP  (cytosol)
   Genes: HFBJIN_01030
   KEGG R00156; MetaNetX MNXR101935

3. ATP:GDP phosphotransferase, EC 2.7.4.6
   ATP + GDP ⇌ ADP + GTP  (cytosol)
   Genes: HFBJIN_01030
   KEGG R00330; MetaNetX MNXR96119

4. ATP:nucleoside-diphosphate phosphotransferase, EC 2.7.4.6
   ATP + NDP ⇌ ADP + NTP  (cytosol)
   Genes: HFBJIN_01030
   KEGG R00331; MetaNetX MNXR106478

5. ATP:CDP phosphotransferase, EC 2.7.4.6
   ATP + CDP ⇌ ADP + CTP  (cytosol)
   Genes: HFBJIN_01030
   KEGG R00570; MetaNetX MNXR101936

6. ATP:IDP phosphotransferase, EC 2.7.4.6
   ATP + IDP ⇌ ADP + ITP  (cytosol)
   Genes: HFBJIN_01030
   KEGG R00722; MetaNetX MNXR101941

7. ATP:dUMP phosphotransferase, EC 2.7.4.12, 2.7.4.13, 2.7.4.9
   H+ + ATP + dUMP ⇌ ADP + dUDP  (cytosol)
   Genes: HFBJIN_00725
   KEGG R02098; MetaNetX MNXR105160

8. ATP:dUDP phosphotransferase, EC 2.7.4.6
   ATP + dUDP ⇌ ADP + dUTP  (cytosol)
   Genes: HFBJIN_01030
   KEGG R02331; MetaNetX MNXR101938

9. 5,10-Methylenetetrahydrofolate:dUMP C-methyltransferase, EC 2.1.1.45
   5-10-Methylenetetrahydrofolate + dUMP → Dihydrofolate + dTMP  (cytosol)
   Genes: HFBJIN_25350
   KEGG R02101; MetaNetX MNXR104889

10. ATP:dTMP phosphotransferase, EC 2.7.4.12, 2.7.4.13, 2.7.4.9
   H+ + ATP + dTMP ⇌ ADP + dTDP  (cytosol)
   Genes: HFBJIN_00725
   KEGG R02094; MetaNetX MNXR97804

11. ATP:dTDP phosphotransferase, EC 2.7.4.6
   ATP + dTDP ⇌ ADP + TTP  (cytosol)
   Genes: HFBJIN_01030
   KEGG R02093; MetaNetX MNXR101937

12. TMDSf, EC 2.1.1.45
   5-10-Methylenetetrahydrofolate + dUMP + FMNH2 ⇌ H+ + FMN + Tetrahydrofolate + dTMP  (cytosol)
   Genes: HFBJIN_25350

13. ATP:dIDP phosphotransferase, EC 2.7.4.6
   ATP + dIDP ⇌ ADP + dITP  (cytosol)
   Genes: HFBJIN_01030
   KEGG R03530; MetaNetX MNXR101934

14. ATP:dADP phosphotransferase, EC 2.7.4.6
   ATP + dADP ⇌ ADP + dATP  (cytosol)
   Genes: HFBJIN_01030
   KEGG R01137; MetaNetX MNXR101940

15. ATP:dGDP phosphotransferase, EC 2.7.4.6
   ATP + dGDP ⇌ ADP + dGTP  (cytosol)
   Genes: HFBJIN_01030
   KEGG R01857; MetaNetX MNXR96118

16. ATP:dCDP phosphotransferase, EC 2.7.4.6
   ATP + dCDP ⇌ ADP + dCTP  (cytosol)
   Genes: HFBJIN_01030
   KEGG R02326; MetaNetX MNXR101939

17. 2'-Deoxyadenosine 5'-diphosphate:oxidized-thioredoxin 2'-oxidoreductase, EC 1.17.4.1
   ADP + trdrd → H2O + dADP + trdox  (cytosol)
   Genes: HFBJIN_01145
   KEGG R02017; MetaNetX MNXR104060

18. 2'-Deoxyribonucleoside diphosphate:oxidized-thioredoxin 2'-oxidoreductase, EC 1.17.4.1
   H2O + trdox + 2'-Deoxyribonucleoside diphosphate ⇌ trdrd + Ribonucleoside diphosphate  (cytosol)
   Genes: HFBJIN_01145
   KEGG R04294; MetaNetX MNXR108790

19. 2'-Deoxyguanosine 5'-diphosphate:oxidized-thioredoxin 2'-oxidoreductase, EC 1.17.4.1
   GDP + trdrd → H2O + dGDP + trdox  (cytosol)
   Genes: HFBJIN_01145
   KEGG R02019; MetaNetX MNXR104062

20. 2'-Deoxyuridine 5'-diphosphate:oxidized-thioredoxin 2'-oxidoreductase, EC 1.17.4.1
   UDP + trdrd → H2O + dUDP + trdox  (cytosol)
   Genes: HFBJIN_01145
   KEGG R02018; MetaNetX MNXR104066

21. 2'-Deoxycytidine diphosphate:oxidized-thioredoxin 2'-oxidoreductase, EC 1.17.4.1
   CDP + trdrd → H2O + dCDP + trdox  (cytosol)
   Genes: HFBJIN_01145
   KEGG R02024; MetaNetX MNXR104064

Genes: HFBJIN_01030, HFBJIN_00725, HFBJIN_25350, HFBJIN_01145

Subsystem: pyrimidine deoxyribonucleotides de novo biosynthesis I